One subsystem of Path2Models BMID000000141270, a genome-scale metabolic model of Caulobacter crescentus (strain NA1000 / CB15N): 2 reactions and 1 gene.
The model assigns no subsystems; reactions are grouped by the KEGG pathway of their KEGG reaction, so a group may be only a fragment of its pathway. Arrows are two-way because the pipeline did not curate directions.

1. Plasmenylethanolamine ethanolamine phosphohydrolase, EC 3.1.4.3
   H(+) + phosphoethanolamine + 1-O-(alk-1-enyl)-2-O-acylglycerol <-> 1-(alk-1-enyl)-2-acyl-sn-glycero-3-phosphoethanolamine + H2O  (intracellular)
   Genes: CCNA_03126
   KEGG R07381

2. R07384, EC 2.7.8.1
   H(+) + 1-(alk-1-enyl)-2-acyl-sn-glycero-3-phosphoethanolamine + CMP <-> 1-O-(alk-1-enyl)-2-O-acylglycerol + CDP-ethanolamine(1-)  (intracellular)
   Genes: CCNA_03126
   KEGG R07384

Subsystem: Ether lipid metabolism